Pathway: Metabolic pathways - Paenibacillus lutimineralis (part 6 of 7)
KEGG pathway plut01100
Organism: Paenibacillus lutimineralis (Prokaryotes > Bacteria > Bacilli > Paenibacillus)
Genes are placed on KEGG's reference pathway by orthology. The organism may not use every step.

Further reactions:
UMP <=> Uridine. dGTP + Uridine <=> dGDP + UMP (R01880). Catalysed by uridine kinase: EI981_13575, EI981_20245.
UMP <=> Uridine. dTTP + Uridine <=> dTDP + UMP (R02097). Catalysed by uridine kinase: EI981_13575, EI981_20245.
UMP <=> Uridine. dCTP + Uridine <=> dCDP + UMP (R02327). Catalysed by uridine kinase: EI981_13575, EI981_20245.
UMP <=> Uridine. dUTP + Uridine <=> dUDP + UMP (R02332). Catalysed by uridine kinase: EI981_13575, EI981_20245.
Riboflavin <=> FMN. FMN + H2O <=> Riboflavin + Orthophosphate (R00548, EC 3.1.3.102). Catalysed by FMN hydrolase / 5-amino-6-(5-phospho-D-ribitylamino)uracil phosphatase: EI981_01730.
Thiamin diphosphate <=> Thiamin monophosphate. Thiamin diphosphate + H2O <=> Thiamin monophosphate + Orthophosphate (R00615, EC 3.6.1.-). Catalysed by ribosome biogenesis GTPase / thiamine phosphate phosphatase: rsgA.
Thiamin diphosphate <=> Thiamin triphosphate. Thiamin diphosphate + ADP <=> Thiamin triphosphate + AMP (R11319, EC 2.7.4.3). Catalysed by adenylate kinase: EI981_25395.
Inositol 1-phosphate <=> myo-Inositol. Inositol 1-phosphate + H2O <=> myo-Inositol + Orthophosphate (R01185, EC 3.1.3.25). Catalysed by myo-inositol-1(or 4)-monophosphatase: EI981_03745.
Links Menaquinol and Menaquinone. 2 Menaquinol + Oxygen + n H+ <=> 2 Menaquinone + 2 H2O + n H+ (R09492, EC 7.1.1.5). Catalysed by cytochrome aa3-600 menaquinol oxidase subunit II: qoxA (EI981_02920); cytochrome aa3-600 menaquinol oxidase subunit I: qoxB (EI981_02925), EI981_18735; cytochrome aa3-600 menaquinol oxidase subunit III: qoxC (EI981_02930); cytochrome aa3-600 menaquinol oxidase subunit IV: qoxD (EI981_02935).
Menaquinone <=> Menaquinol. Menaquinone + H+ + NADH <=> Menaquinol + NAD+ (R02964, EC 1.6.5.2). Catalysed by NAD(P)H dehydrogenase (quinone): EI981_27505; NAD(P)H dehydrogenase (quinone): EI981_03205.
2-Polyprenyl-6-methoxy-1,4-benzoquinone <=> 2-Polyprenyl-3-methyl-6-methoxy-1,4-benzoquinone. 2-Polyprenyl-6-methoxy-1,4-benzoquinone + S-Adenosyl-L-methionine <=> 2-Polyprenyl-3-methyl-6-methoxy-1,4-benzoquinone + S-Adenosyl-L-homocysteine (R08774). Catalysed by demethylmenaquinone methyltransferase / 2-methoxy-6-polyprenyl-1,4-benzoquinol methylase: EI981_10320.
Links Ubiquinol and Ubiquinone. 2 Ubiquinol + Oxygen + 4 H+ <=> 2 Ubiquinone + 2 H2O + 4 H+ (R11325, EC 7.1.1.7). Catalysed by cytochrome bd ubiquinol oxidase subunit I: EI981_24420, EI981_27005; cytochrome bd ubiquinol oxidase subunit II: EI981_24415, cydB (EI981_27000).
Links Ubiquinol and Ubiquinone. 2 Ubiquinol + Oxygen + 8 H+ <=> 2 Ubiquinone + 2 H2O + 8 H+ (R11335, EC 7.1.1.3). Catalysed by cytochrome o ubiquinol oxidase subunit II: cyoA (EI981_18740).
meso-2,6-Diaminoheptanedioate <=> UDP-N-acetylmuramoyl-L-alanyl-gamma-D-glutamyl-meso-2,6-diaminopimelate. ATP + UDP-N-acetylmuramoyl-L-alanyl-D-glutamate + meso-2,6-Diaminoheptanedioate <=> ADP + Orthophosphate + UDP-N-acetylmuramoyl-L-alanyl-gamma-D-glutamyl-meso-2,6-diaminopimelate (R02788, EC 6.3.2.13). Catalysed by UDP-N-acetylmuramoyl-L-alanyl-D-glutamate--2,6-diaminopimelate ligase: EI981_08585.
UDP-N-acetylmuramoyl-L-alanyl-gamma-D-glutamyl-meso-2,6-diaminopimelate <=> UDP-N-acetylmuramoyl-L-alanyl-D-glutamyl-6-carboxy-L-lysyl-D-alanyl-D-alanine. ATP + UDP-N-acetylmuramoyl-L-alanyl-gamma-D-glutamyl-meso-2,6-diaminopimelate + D-Alanyl-D-alanine <=> ADP + Orthophosphate + UDP-N-acetylmuramoyl-L-alanyl-D-glutamyl-6-carboxy-L-lysyl-D-alanyl-D-alanine (R04617, EC 6.3.2.10). Catalysed by UDP-N-acetylmuramoyl-tripeptide--D-alanyl-D-alanine ligase: EI981_08590.
UDP-N-acetylmuramoyl-L-alanyl-D-glutamyl-6-carboxy-L-lysyl-D-alanyl-D-alanine <=> Undecaprenyl-diphospho-N-acetylmuramoyl-L-alanyl-D-glutamyl-meso-2,6-diaminopimeloyl-D-alanyl-D-alanine. UDP-N-acetylmuramoyl-L-alanyl-D-glutamyl-6-carboxy-L-lysyl-D-alanyl-D-alanine + di-trans,poly-cis-Undecaprenyl phosphate <=> UMP + Undecaprenyl-diphospho-N-acetylmuramoyl-L-alanyl-D-glutamyl-meso-2,6-diaminopimeloyl-D-alanyl-D-alanine (R05630, EC 2.7.8.13). Catalysed by phospho-N-acetylmuramoyl-pentapeptide-transferase: EI981_08595.
Undecaprenyl-diphospho-N-acetylmuramoyl-L-alanyl-D-glutamyl-meso-2,6-diaminopimeloyl-D-alanyl-D-alanine <=> Undecaprenyl-diphospho-N-acetylmuramoyl-(N-acetylglucosamine)-L-alanyl-D-glutamyl-meso-2,6-diaminopimeloyl-D-alanyl-D-alanine. Undecaprenyl-diphospho-N-acetylmuramoyl-L-alanyl-D-glutamyl-meso-2,6-diaminopimeloyl-D-alanyl-D-alanine + UDP-N-acetyl-alpha-D-glucosamine <=> Undecaprenyl-diphospho-N-acetylmuramoyl-(N-acetylglucosamine)-L-alanyl-D-glutamyl-meso-2,6-diaminopimeloyl-D-alanyl-D-alanine + UDP (R05032, EC 2.4.1.227). Catalysed by UDP-N-acetylglucosamine--N-acetylmuramyl-(pentapeptide) pyrophosphoryl-undecaprenol N-acetylglucosamine transferase: murG (EI981_08610).
Sucrose <=> D-Glucose + D-Fructose. Sucrose + H2O <=> D-Fructose + D-Glucose (R00801, EC 3.2.1.10, 3.2.1.20, 3.2.1.26). Catalysed by oligo-1,6-glucosidase: EI981_24670; alpha-glucosidase: EI981_02415; beta-fructofuranosidase: EI981_06570.
alpha,alpha-Trehalose <=> D-Glucose. alpha,alpha-Trehalose + Orthophosphate <=> D-Glucose + beta-D-Glucose 1-phosphate (R02727, EC 2.4.1.64). Catalysed by alpha,alpha-trehalose phosphorylase: EI981_27380.
Cellulose <=> Cellobiose. Cellulose + H2O <=> Cellulose + Cellobiose (R02886, EC 3.2.1.91). Catalysed by cellulose 1,4-beta-cellobiosidase: EI981_10970.
Cellobiose <=> D-Glucose. Cellobiose + H2O <=> 2 D-Glucose (R00306, EC 3.2.1.21). Catalysed by beta-glucosidase: EI981_00885, EI981_00890, EI981_01760, bglX, EI981_06415, EI981_07265, EI981_07515, EI981_07750, EI981_16815, EI981_18850.
Cellobiose <=> D-Glucose 1-phosphate. Cellobiose + Orthophosphate <=> D-Glucose 1-phosphate + D-Glucose (R00952, EC 2.4.1.20). Catalysed by cellobiose phosphorylase: EI981_18200.
Cellulose <=> Cellodextrin. Cellulose + H2O <=> Cellulose + Cellodextrin (R11307, EC 3.2.1.4). Catalysed by endoglucanase: EI981_06005, EI981_10975, EI981_12360, EI981_25945.
Cellodextrin <=> Cellobiose. Cellodextrin + (n-2) H2O <=> (n-2) D-Glucose + Cellobiose (R02887, EC 3.2.1.21). Catalysed by beta-glucosidase: EI981_00885, EI981_00890, EI981_01760, bglX, EI981_06415, EI981_07265, EI981_07515, EI981_07750, EI981_16815, EI981_18850.
Cellodextrin <=> Cellobiose (R11308, EC 3.2.1.4, 3.2.1.91). Catalysed by endoglucanase: EI981_06005, EI981_10975, EI981_12360, EI981_25945; cellulose 1,4-beta-cellobiosidase: EI981_10970.
beta-D-Glucoside <=> D-Glucose. beta-D-Glucoside + H2O <=> D-Glucose + ROH (R03527, EC 3.2.1.21). Catalysed by beta-glucosidase: EI981_00885, EI981_00890, EI981_01760, bglX, EI981_06415, EI981_07265, EI981_07515, EI981_07750, EI981_16815, EI981_18850.
D-Glucuronolactone <=> D-Glucarate. D-Glucuronolactone + NAD+ + 2 H2O <=> D-Glucarate + NADH + H+ (R02957, EC 1.2.1.3). Catalysed by aldehyde dehydrogenase (NAD+): EI981_02340.
L-Xylulose <=> L-Xylulose 1-phosphate. ATP + L-Xylulose <=> ADP + L-Xylulose 1-phosphate (R01902, EC 2.7.1.5). Catalysed by rhamnulokinase: EI981_07170.
L-Xylulose 1-phosphate <=> Glycolaldehyde. L-Xylulose 1-phosphate <=> Glycerone phosphate + Glycolaldehyde (R01785, EC 4.1.2.19). Catalysed by rhamnulose-1-phosphate aldolase: rhaD (EI981_03535).
L-Arabinose <=> L-Ribulose (R01761, EC 5.3.1.4). Catalysed by L-arabinose isomerase: EI981_01835.
O-Succinyl-L-homoserine <=> 2-Oxobutanoate. O-Succinyl-L-homoserine + H2O <=> 2-Oxobutanoate + Succinate + Ammonia (R00999, EC 2.5.1.48). Catalysed by cystathionine gamma-synthase: EI981_15635, EI981_20945.
O-Succinyl-L-homoserine <=> L-Homocysteine. O-Succinyl-L-homoserine + Hydrogen sulfide <=> L-Homocysteine + Succinate (R01288, EC 2.5.1.48). Catalysed by cystathionine gamma-synthase: EI981_15635, EI981_20945.
Adenosyl cobyrinate hexaamide <=> Adenosyl cobinamide. Adenosyl cobyrinate hexaamide + (R)-1-Aminopropan-2-ol <=> Adenosyl cobinamide + H2O (R05226, EC 3.5.1.90). Catalysed by adenosylcobinamide hydrolase: EI981_21615.
Indole-3-acetaldehyde <=> Indole-3-acetate. Indole-3-acetaldehyde + NAD+ + H2O <=> Indole-3-acetate + NADH + H+ (R02678, EC 1.2.1.3). Catalysed by aldehyde dehydrogenase (NAD+): EI981_02340.
(Indol-3-yl)acetamide <=> Indole-3-acetate. (Indol-3-yl)acetamide + H2O <=> Indole-3-acetate + Ammonia (R03096, EC 3.5.1.4). Catalysed by amidase: EI981_17250.
3-Indoleacetonitrile <=> Indole-3-acetate. 3-Indoleacetonitrile + 2 H2O <=> Indole-3-acetate + Ammonia (R03093, EC 3.5.5.1). Catalysed by nitrilase: EI981_18700.
3-Hydroxyanthranilate <=> Cinnavalininate. 2 3-Hydroxyanthranilate + 4 Oxygen <=> Cinnavalininate + 2 Superoxide + 2 Hydrogen peroxide + 2 H+ (R02670, EC 1.11.1.6). Catalysed by catalase: EI981_12970, EI981_27020.
Nicotinate D-ribonucleotide <=> Nicotinate. Nicotinate D-ribonucleotide + Diphosphate + ADP + Orthophosphate <=> Nicotinate + 5-Phospho-alpha-D-ribose 1-diphosphate + ATP + H2O + H+ (R01724, EC 6.3.4.21). Catalysed by nicotinate phosphoribosyltransferase: EI981_07875, EI981_17350.
Nicotinate D-ribonucleotide <=> Nicotinate D-ribonucleoside. Nicotinate D-ribonucleotide + H2O <=> Nicotinate D-ribonucleoside + Orthophosphate (R03346, EC 3.1.3.5). Catalysed by 5'-nucleotidase: EI981_20700.
Nicotinate D-ribonucleoside <=> Nicotinate. Nicotinate D-ribonucleoside + Orthophosphate <=> Nicotinate + alpha-D-Ribose 1-phosphate + H+ (R02295, EC 2.4.2.1). Catalysed by purine-nucleoside phosphorylase: EI981_10040, EI981_10855; purine-nucleoside phosphorylase: deoD.
NAD+ <=> NADP+. ATP + NAD+ <=> ADP + NADP+ (R00104, EC 2.7.1.23). Catalysed by NAD+ kinase: EI981_23985.
NAD+ <=> Nicotinamide. NAD+ + Histone N6-acetyl-L-lysine + H2O <=> Nicotinamide + Histone-L-lysine + O-Acetyl-ADP-ribose + H+ (R10633, EC 2.3.1.286). Catalysed by NAD-dependent protein deacetylase/lipoamidase: EI981_22355.
NAD+ <=> Nicotinamide. NAD+ + Protein N6-acetyl-L-lysine + H2O <=> Nicotinamide + Protein lysine + O-Acetyl-ADP-ribose + H+ (R10634, EC 2.3.1.286). Catalysed by NAD-dependent protein deacetylase/lipoamidase: EI981_22355.
dGDP <=> dGTP. dGTP + Pyruvate <=> dGDP + Phosphoenolpyruvate (R01858, EC 2.7.1.40). Catalysed by pyruvate kinase: pyk.
dGDP <=> dGMP. ATP + dGMP <=> ADP + dGDP (R02090, EC 2.7.4.8). Catalysed by guanylate kinase: EI981_09325.
dCDP <=> dCMP. ATP + dCMP <=> ADP + dCDP (R01665, EC 2.7.4.25). Catalysed by CMP/dCMP kinase: EI981_10240.
Links Enzyme N6-(lipoyl)lysine + 4-Methyl-2-oxopentanoate and [Dihydrolipoyllysine-residue (2-methylpropanoyl)transferase] S-(3-methylbutanoyl)dihydrolipoyllysine. 4-Methyl-2-oxopentanoate + Enzyme N6-(lipoyl)lysine <=> [Dihydrolipoyllysine-residue (2-methylpropanoyl)transferase] S-(3-methylbutanoyl)dihydrolipoyllysine + CO2 (R01702, EC 1.2.4.4). Catalysed by 2-oxoisovalerate dehydrogenase E1 component subunit alpha: EI981_09970; 2-oxoisovalerate dehydrogenase E1 component subunit beta: EI981_09975.
L-Alanine <=> Pyruvate. L-Alanine + NAD+ + H2O <=> Pyruvate + Ammonia + NADH + H+ (R00396, EC 1.4.1.1). Catalysed by alanine dehydrogenase: ald (EI981_27195).
L-Alanine <=> D-Alanine (R00401, EC 5.1.1.1). Catalysed by alanine racemase: alr (EI981_13645), alr (EI981_22075).
2,3-Dihydroxytoluene <=> 2-Hydroxy-6-keto-2,4-heptadienoate. 2,3-Dihydroxytoluene + Oxygen <=> 2-Hydroxy-6-keto-2,4-heptadienoate (R04089, EC 1.13.11.2). Catalysed by catechol 2,3-dioxygenase: EI981_11810.
Formate <=> Oxalate. Oxalate <=> Formate + CO2 (R00522, EC 4.1.1.2). Catalysed by oxalate decarboxylase: EI981_06815.
N(omega)-Hydroxyarginine <=> Nitric oxide. 2 N(omega)-Hydroxyarginine + Reduced flavodoxin + 2 Oxygen <=> 2 L-Citrulline + 2 Nitric oxide + Oxidized flavodoxin + 2 H2O (R11713, EC 1.14.14.47). Catalysed by nitric-oxide synthase, bacterial: EI981_21220.
4-Guanidinobutanamide <=> 4-Guanidinobutanoate. 4-Guanidinobutanamide + H2O <=> 4-Guanidinobutanoate + Ammonia (R03180, EC 3.5.1.4). Catalysed by amidase: EI981_17250.
L-Arginine <=> N(omega)-Hydroxyarginine. 2 L-Arginine + 2 Reduced flavodoxin + 2 Oxygen <=> 2 N(omega)-Hydroxyarginine + 2 Oxidized flavodoxin + 2 H2O (R11712, EC 1.14.14.47). Catalysed by nitric-oxide synthase, bacterial: EI981_21220.
L-Citrulline <=> L-Arginine. 2 L-Arginine + 3 Reduced flavodoxin + 4 Oxygen <=> 2 L-Citrulline + 2 Nitric oxide + 3 Oxidized flavodoxin + 4 H2O (R11711, EC 1.14.14.47). Catalysed by nitric-oxide synthase, bacterial: EI981_21220.
Indole <=> L-Tryptophan. L-Serine + Indole <=> L-Tryptophan + H2O (R00674, EC 4.2.1.20). Catalysed by tryptophan synthase alpha chain: EI981_10390; tryptophan synthase beta chain: trpB.
Pyridoxamine phosphate <=> Pyridoxamine. ATP + Pyridoxamine <=> ADP + Pyridoxamine phosphate (R02493, EC 2.7.1.35). Catalysed by pyridoxine kinase: pdxK.
D-Gluconic acid <=> 6-Phospho-D-gluconate. ATP + D-Gluconic acid <=> ADP + 6-Phospho-D-gluconate (R01737, EC 2.7.1.12). Catalysed by gluconokinase: gntK (EI981_12815), gntK (EI981_28885).
2-Dehydro-3-deoxy-D-gluconate <=> (4S)-4,6-Dihydroxy-2,5-dioxohexanoate. 2-Dehydro-3-deoxy-D-gluconate + NAD+ <=> (4S)-4,6-Dihydroxy-2,5-dioxohexanoate + NADH + H+ (R01542, EC 1.1.1.127). Catalysed by 2-dehydro-3-deoxy-D-gluconate 5-dehydrogenase: kduD (EI981_07905).
O-Phospho-L-serine <=> L-Cysteine. O-Phospho-L-serine + Hydrogen sulfide <=> L-Cysteine + Orthophosphate (R07274, EC 2.5.1.47). Catalysed by cysteine synthase: cysK.
Thiamine <=> 5-(2-Hydroxyethyl)-4-methylthiazole + 4-Amino-5-hydroxymethyl-2-methylpyrimidine. Thiamine + H2O <=> 4-Amino-5-hydroxymethyl-2-methylpyrimidine + 5-(2-Hydroxyethyl)-4-methylthiazole + H+ (R02133, EC 3.5.99.2). Catalysed by thiaminase (transcriptional activator TenA): tenA (EI981_05255).
4-Amino-5-aminomethyl-2-methylpyrimidine <=> 4-Amino-5-hydroxymethyl-2-methylpyrimidine. 4-Amino-5-aminomethyl-2-methylpyrimidine + H2O <=> 4-Amino-5-hydroxymethyl-2-methylpyrimidine + Ammonia (R09993, EC 3.5.99.2). Catalysed by thiaminase (transcriptional activator TenA): tenA.
Thymine <=> Thymidine. Thymidine + Orthophosphate <=> Thymine + 2-Deoxy-D-ribose 1-phosphate (R01570, EC 2.4.2.2). Catalysed by pyrimidine-nucleoside phosphorylase: EI981_05090; purine/pyrimidine-nucleoside phosphorylase: EI981_21805.
Thymidine <=> dTMP. ATP + Thymidine <=> ADP + dTMP (R01567, EC 2.7.1.21). Catalysed by thymidine kinase: EI981_04135.
dTTP <=> dTMP. dTTP + H2O <=> dTMP + Diphosphate (R11323, EC 3.6.1.-). Catalysed by nucleoside triphosphate pyrophosphatase: EI981_23115.
Thymidine <=> dTMP. dTMP + H2O <=> Thymidine + Orthophosphate (R01569, EC 3.1.3.5, 3.1.3.89). Catalysed by 5'-nucleotidase: EI981_20700; 5'-deoxynucleotidase: EI981_19905.
3-Hydroxypimeloyl-CoA <=> 3-Oxopimeloyl-CoA. 3-Hydroxypimeloyl-CoA + NAD+ <=> 3-Oxopimeloyl-CoA + NADH + H+ (R05305, EC 1.1.1.35). Catalysed by 3-hydroxyacyl-CoA dehydrogenase: EI981_15970.
3-Oxopimeloyl-CoA <=> Glutaryl-CoA. 3-Oxopimeloyl-CoA + CoA <=> Glutaryl-CoA + Acetyl-CoA (R05586, EC 2.3.1.16). Catalysed by acetyl-CoA acyltransferase: EI981_15965.
Biotin <=> Biotinyl-5'-AMP. ATP + Biotin <=> Diphosphate + Biotinyl-5'-AMP (R01074, EC 6.3.4.15). Catalysed by BirA family transcriptional regulator, biotin operon repressor / biotin---[acetyl-CoA-carboxylase] ligase: EI981_10525.
Biotinyl-5'-AMP <=> Holo-[carboxylase]. Biotinyl-5'-AMP + Apo-[carboxylase] <=> AMP + Holo-[carboxylase] (R05145, EC 6.3.4.15). Catalysed by BirA family transcriptional regulator, biotin operon repressor / biotin---[acetyl-CoA-carboxylase] ligase: EI981_10525.
Allantoate <=> (S)-Ureidoglycine. Allantoate + H2O <=> (S)-Ureidoglycine + Ammonia + CO2 (R02423, EC 3.5.3.9). Catalysed by allantoate deiminase: EI981_02250.
(S)-Ureidoglycine <=> (S)-Ureidoglycolate. (S)-Ureidoglycine + H2O <=> (S)-Ureidoglycolate + Ammonia (R05554, EC 3.5.3.26). Catalysed by (S)-ureidoglycine aminohydrolase: EI981_02240.
HCO3- <=> CO2. HCO3- + H+ <=> CO2 + H2O (R10092, EC 4.2.1.1). Catalysed by carbonic anhydrase: EI981_11080; carbonic anhydrase: EI981_10445.
(S)-Ureidoglycolate <=> Oxalureate. (S)-Ureidoglycolate + NAD+ <=> Oxalureate + NADH + H+ (R02935, EC 1.1.1.350). Catalysed by ureidoglycolate dehydrogenase (NAD+): EI981_02235.
(S)-Ureidoglycolate <=> Oxalureate. (S)-Ureidoglycolate + NADP+ <=> Oxalureate + NADPH + H+ (R02936, EC 1.1.1.154). Catalysed by ureidoglycolate dehydrogenase (NAD+): EI981_02235.
Starch <=> Dextrin. Starch <=> Dextrin + Maltose (R02112, EC 3.2.1.133). Catalysed by cyclomaltodextrinase / maltogenic alpha-amylase / neopullulanase: EI981_02720, EI981_11570, EI981_22835.
Starch <=> Cyclomaltodextrin (R11260, EC 2.4.1.19). Catalysed by cyclomaltodextrin glucanotransferase: EI981_22840.
Cyclomaltodextrin <=> Maltodextrin. Cyclomaltodextrin + H2O <=> Maltodextrin (R03122, EC 3.2.1.54). Catalysed by cyclomaltodextrinase / maltogenic alpha-amylase / neopullulanase: EI981_02720, EI981_11570, EI981_22835.
Maltodextrin <=> Maltose. Maltodextrin + H2O <=> Maltose (R11262, EC 3.2.1.133). Catalysed by cyclomaltodextrinase / maltogenic alpha-amylase / neopullulanase: EI981_02720, EI981_11570, EI981_22835.
Maltose <=> D-Glucose. Maltose + H2O <=> 2 D-Glucose (R00028, EC 3.2.1.20). Catalysed by alpha-glucosidase: EI981_02415.
Maltose <=> D-Glucose. Maltose + Orthophosphate <=> D-Glucose + beta-D-Glucose 1-phosphate (R01555, EC 2.4.1.8). Catalysed by maltose phosphorylase: EI981_02705, EI981_03760.
S-Adenosyl-L-homocysteine <=> S-Inosyl-L-homocysteine. S-Adenosyl-L-homocysteine + H2O <=> S-Inosyl-L-homocysteine + Ammonia (R00193, EC 3.5.4.28). Catalysed by 5-methylthioadenosine/S-adenosylhomocysteine deaminase: EI981_10560.
4a-Hydroxytetrahydrobiopterin <=> Dihydrobiopterin. 4a-Hydroxytetrahydrobiopterin <=> Dihydrobiopterin + H2O (R04734, EC 4.2.1.96). Catalysed by 4a-hydroxytetrahydrobiopterin dehydratase: EI981_00490.
Tetrahydrobiopterin <=> 7,8-Dihydrobiopterin. Tetrahydrobiopterin + NADP+ <=> 7,8-Dihydrobiopterin + NADPH + H+ (R11765, EC 1.5.1.3). Catalysed by dihydrofolate reductase: EI981_11505.
Naringenin <=> Naringenin 7-O-beta-D-glucoside. Naringenin 7-O-beta-D-glucoside + H2O <=> Naringenin + beta-D-Glucose (R13081, EC 3.2.1.21). Catalysed by beta-glucosidase: EI981_00885, EI981_00890, EI981_01760, bglX, EI981_06415, EI981_07265, EI981_07515, EI981_07750, EI981_16815, EI981_18850.
N-Acetylneuraminate <=> N-Acetyl-D-mannosamine. N-Acetylneuraminate <=> N-Acetyl-D-mannosamine + Pyruvate (R01811, EC 4.1.3.3). Catalysed by N-acetylneuraminate lyase: EI981_21725, EI981_28030.
(S)-4-Hydroxymandelonitrile <=> Dhurrin. Dhurrin + H2O <=> (S)-4-Hydroxymandelonitrile + beta-D-Glucose (R10035, EC 3.2.1.21). Catalysed by beta-glucosidase: EI981_00885, EI981_00890, EI981_01760, bglX, EI981_06415, EI981_07265, EI981_07515, EI981_07750, EI981_16815, EI981_18850.
N-Acylsphingosine <=> Glucosylceramide. Glucosylceramide + H2O <=> D-Glucose + N-Acylsphingosine (R01498, EC 3.2.1.45). Catalysed by glucosylceramidase: EI981_01040, EI981_06100, EI981_06405.
Galactosylceramide <=> GM4. Galactosylceramide + N-Acetylneuraminate <=> GM4 + H2O (R04018, EC 3.2.1.18). Catalysed by sialidase-1: EI981_21700.
Reduced FMN <=> FMN. Reduced FMN + NADP+ <=> FMN + NADPH + H+ (R05706, EC 1.5.1.38). Catalysed by FMN reductase: ssuE; FMN reductase (NADPH): EI981_02970.
Reduced FMN <=> Prenylated FMNH2. Dimethylallyl phosphate + Reduced FMN <=> Prenylated FMNH2 + Orthophosphate (R11225, EC 2.5.1.129). Catalysed by flavin prenyltransferase: EI981_10330.
L-Ribulose 5-phosphate <=> L-Ribulose. ATP + L-Ribulose <=> ADP + L-Ribulose 5-phosphate (R02439, EC 2.7.1.16). Catalysed by L-ribulokinase: EI981_11135.
Molybdoenzyme molybdenum cofactor <=> Guanylyl molybdenum cofactor. Molybdoenzyme molybdenum cofactor + GTP <=> Guanylyl molybdenum cofactor + Diphosphate (R11581, EC 2.7.7.77). Catalysed by molybdenum cofactor guanylyltransferase: EI981_26745.
Molybdoenzyme molybdenum cofactor <=> Cytidylyl molybdenum cofactor. Molybdoenzyme molybdenum cofactor + CTP <=> Cytidylyl molybdenum cofactor + Diphosphate (R11582, EC 2.7.7.76). Catalysed by molybdenum cofactor cytidylyltransferase: EI981_16495.
Propanoate <=> Propanoyl-CoA. ATP + Propanoate + CoA <=> AMP + Diphosphate + Propanoyl-CoA (R00925, EC 6.2.1.1). Catalysed by acetyl-CoA synthetase: acsA.
Propanoate <=> Propanoyl phosphate. ATP + Propanoate <=> ADP + Propanoyl phosphate (R01353, EC 2.7.2.1). Catalysed by acetate kinase: EI981_10585.
D-Tagatose 6-phosphate <=> D-Tagatose 1,6-bisphosphate. D-Tagatose 6-phosphate + ATP <=> D-Tagatose 1,6-bisphosphate + ADP (R03236, EC 2.7.1.11, 2.7.1.144). Catalysed by 6-phosphofructokinase 1: pfkA; tagatose 6-phosphate kinase: EI981_02390.
D-Tagatose 1,6-bisphosphate <=> D-Glyceraldehyde 3-phosphate. D-Tagatose 1,6-bisphosphate <=> Glycerone phosphate + D-Glyceraldehyde 3-phosphate (R01069, EC 4.1.2.40). Catalysed by tagatose 1,6-diphosphate aldolase GatY/KbaY: fba (EI981_02385).
D-Tagatose 6-phosphate <=> D-Tagatose 1,6-bisphosphate. CTP + D-Tagatose 6-phosphate <=> CDP + D-Tagatose 1,6-bisphosphate (R03237, EC 2.7.1.11). Catalysed by 6-phosphofructokinase 1: pfkA.
D-Tagatose 6-phosphate <=> D-Tagatose 1,6-bisphosphate. UTP + D-Tagatose 6-phosphate <=> UDP + D-Tagatose 1,6-bisphosphate (R03238, EC 2.7.1.11). Catalysed by 6-phosphofructokinase 1: pfkA.
D-Tagatose 6-phosphate <=> D-Tagatose 1,6-bisphosphate. ITP + D-Tagatose 6-phosphate <=> IDP + D-Tagatose 1,6-bisphosphate (R03239, EC 2.7.1.11). Catalysed by 6-phosphofructokinase 1: pfkA.
myo-Inositol 4-phosphate <=> myo-Inositol. myo-Inositol 4-phosphate + H2O <=> myo-Inositol + Orthophosphate (R01186, EC 3.1.3.25). Catalysed by myo-inositol-1(or 4)-monophosphatase: EI981_03745.
Glycerone <=> Glycerol. Glycerol + NAD+ <=> Glycerone + NADH + H+ (R01034, EC 1.1.1.6). Catalysed by glycerol dehydrogenase: EI981_10645, EI981_21130.
4-Aminobutyraldehyde <=> 4-Aminobutanoate. 4-Aminobutyraldehyde + NADP+ + H2O <=> 4-Aminobutanoate + NADPH + H+ (R01986, EC 1.2.1.3). Catalysed by aldehyde dehydrogenase (NAD+): EI981_02340.
4-Aminobutyraldehyde <=> 4-Aminobutanoate. 4-Aminobutyraldehyde + NAD+ + H2O <=> 4-Aminobutanoate + NADH + H+ (R02549, EC 1.2.1.3). Catalysed by aldehyde dehydrogenase (NAD+): EI981_02340.
Putrescine <=> N-Acetylputrescine. Acetyl-CoA + Putrescine <=> CoA + N-Acetylputrescine (R01154, EC 2.3.1.57). Catalysed by diamine N-acetyltransferase: EI981_03950, EI981_20260, EI981_20460, EI981_20475.
Agmatine <=> N1-[(S)-3-amino-3-carboxypropyl]agmatine. N1-[(S)-3-amino-3-carboxypropyl]agmatine + NADP+ + H2O <=> Agmatine + L-Aspartate 4-semialdehyde + NADPH + H+ (R13291, EC 1.5.1.55). Catalysed by carboxyaminopropylagmatine dehydrogenase: EI981_01370.
N1-[(S)-3-amino-3-carboxypropyl]agmatine <=> N1-(3-Aminopropyl)agmatine. N1-[(S)-3-amino-3-carboxypropyl]agmatine <=> N1-(3-Aminopropyl)agmatine + CO2 (R13284, EC 4.1.1.127). Catalysed by carboxyaminopropylagmatine decarboxylase: nspC (EI981_01365).
3,4-Dihydroxymandelaldehyde <=> 3,4-Dihydroxyphenylethyleneglycol. 3,4-Dihydroxyphenylethyleneglycol + NAD+ <=> 3,4-Dihydroxymandelaldehyde + NADH + H+ (R04880, EC 1.1.1.1). Catalysed by acetaldehyde dehydrogenase / alcohol dehydrogenase: EI981_09650.
Creatinine <=> Creatine. Creatinine + H2O <=> Creatine (R01884, EC 3.5.2.10). Catalysed by creatinine amidohydrolase: EI981_16440.
Creatinine <=> N-Methylhydantoin. Creatinine + H2O <=> N-Methylhydantoin + Ammonia (R02922, EC 3.5.4.21). Catalysed by cytosine/creatinine deaminase: EI981_00640, EI981_21100.
N-Methylhydantoin <=> N-Carbamoylsarcosine. ATP + N-Methylhydantoin + 2 H2O <=> ADP + Orthophosphate + N-Carbamoylsarcosine (R03187, EC 3.5.2.14). Catalysed by N-methylhydantoinase A: EI981_05545.
3'-Phosphoadenylyl sulfate <=> Adenylyl sulfate. 3'-Phosphoadenylyl sulfate + H2O <=> Adenylyl sulfate + Orthophosphate (R00508, EC 3.1.3.7). Catalysed by bifunctional oligoribonuclease and PAP phosphatase NrnA: EI981_17585.
D-Galactose <=> D-Tagatose (R13545, EC 5.3.1.4). Catalysed by L-arabinose isomerase: EI981_01835.
Arabinan <=> L-Arabinose. Arabinan + H2O <=> Arabinan + L-Arabinose (R01762, EC 3.2.1.55). Catalysed by alpha-L-arabinofuranosidase: EI981_07920.
Lactose <=> alpha-D-Glucose + D-Galactose. Lactose + H2O <=> alpha-D-Glucose + D-Galactose (R01678, EC 3.2.1.23). Catalysed by beta-galactosidase: EI981_22845; evolved beta-galactosidase subunit alpha: EI981_20025.
Raffinose <=> Sucrose. Raffinose + H2O <=> D-Galactose + Sucrose (R01103, EC 3.2.1.22). Catalysed by alpha-galactosidase: EI981_01475, EI981_16675; alpha-galactosidase: EI981_18220, EI981_22875.
Raffinose <=> Melibiose. Raffinose + H2O <=> Melibiose + D-Fructose (R02410, EC 3.2.1.26). Catalysed by beta-fructofuranosidase: EI981_06570.
Melibiose <=> D-Glucose. Melibiose + H2O <=> D-Galactose + D-Glucose (R01101, EC 3.2.1.22). Catalysed by alpha-galactosidase: EI981_01475, EI981_16675; alpha-galactosidase: EI981_18220, EI981_22875.
Stachyose <=> D-Gal alpha 1->6D-Gal alpha 1->6D-Glucose. Stachyose + H2O <=> D-Gal alpha 1->6D-Gal alpha 1->6D-Glucose + D-Fructose (R03635, EC 3.2.1.26). Catalysed by beta-fructofuranosidase: EI981_06570.
D-Gal alpha 1->6D-Gal alpha 1->6D-Glucose <=> D-Galactose. D-Gal alpha 1->6D-Gal alpha 1->6D-Glucose + H2O <=> D-Galactose + Melibiose (R05549, EC 3.2.1.22). Catalysed by alpha-galactosidase: EI981_01475, EI981_16675; alpha-galactosidase: EI981_18220, EI981_22875.
Raffinose <=> Stachyose. Stachyose + H2O <=> Raffinose + D-Galactose (R03634, EC 3.2.1.22). Catalysed by alpha-galactosidase: EI981_01475, EI981_16675; alpha-galactosidase: EI981_18220, EI981_22875.
sn-Glycerol 3-phosphate <=> Glycerone phosphate. sn-Glycerol 3-phosphate + NAD+ <=> Glycerone phosphate + NADH + H+ (R00842, EC 1.1.1.94). Catalysed by glycerol-3-phosphate dehydrogenase (NAD(P)+): EI981_10265.
sn-Glycerol 3-phosphate <=> Glycerone phosphate. sn-Glycerol 3-phosphate + NADP+ <=> Glycerone phosphate + NADPH + H+ (R00844, EC 1.1.1.94). Catalysed by glycerol-3-phosphate dehydrogenase (NAD(P)+): EI981_10265.
sn-Glycerol 3-phosphate <=> Glycerol. ATP + Glycerol <=> ADP + sn-Glycerol 3-phosphate (R00847, EC 2.7.1.30). Catalysed by glycerol kinase: glpK (EI981_06520).
sn-Glycerol 3-phosphate <=> Glycerone phosphate. sn-Glycerol 3-phosphate + FAD <=> Glycerone phosphate + FADH2 (R00848, EC 1.1.5.3). Catalysed by glycerol-3-phosphate dehydrogenase: EI981_06525.
sn-Glycerol 3-phosphate <=> 1-Acyl-sn-glycerol 3-phosphate. Acyl phosphate + sn-Glycerol 3-phosphate <=> 1-Acyl-sn-glycerol 3-phosphate + Orthophosphate (R12241, EC 2.3.1.275). Catalysed by acyl phosphate:glycerol-3-phosphate acyltransferase: plsY (EI981_10260), EI981_16560.
1,2-Diacyl-sn-glycerol <=> Phosphatidate. ATP + 1,2-Diacyl-sn-glycerol <=> ADP + Phosphatidate (R02240, EC 2.7.1.107). Catalysed by diacylglycerol kinase (ATP): EI981_04415.
1,2-Diacyl-sn-glycerol <=> 3-D-Glucosyl-1,2-diacylglycerol. UDP-glucose + 1,2-Diacyl-sn-glycerol <=> UDP + 3-D-Glucosyl-1,2-diacylglycerol (R02689, EC 2.4.1.315). Catalysed by processive 1,2-diacylglycerol beta-glucosyltransferase: EI981_03385, EI981_21190.
3-D-Glucosyl-1,2-diacylglycerol <=> Diglucosyldiacylglycerol. 3-D-Glucosyl-1,2-diacylglycerol + UDP-glucose <=> Diglucosyldiacylglycerol + UDP (R04377, EC 2.4.1.315). Catalysed by processive 1,2-diacylglycerol beta-glucosyltransferase: EI981_03385, EI981_21190.
Diglucosyldiacylglycerol <=> Glycerophosphoglycoglycerolipid. Phosphatidylglycerol + Diglucosyldiacylglycerol <=> 1,2-Diacyl-sn-glycerol + Glycerophosphoglycoglycerolipid (R05081, EC 2.7.8.20). Catalysed by lipoteichoic acid synthase: EI981_01115, EI981_19540.
alpha-Kojibiosyldiacylglycerol <=> Glycerophosphoglycoglycerolipid. Phosphatidylglycerol + alpha-Kojibiosyldiacylglycerol <=> 1,2-Diacyl-sn-glycerol + Glycerophosphoglycoglycerolipid (R10849, EC 2.7.8.20). Catalysed by lipoteichoic acid synthase: EI981_01115, EI981_19540.
N-Acetyl-D-glucosamine 6-phosphate <=> D-Glucosamine 6-phosphate. N-Acetyl-D-glucosamine 6-phosphate + H2O <=> D-Glucosamine 6-phosphate + Acetate (R02059, EC 3.5.1.25). Catalysed by N-acetylglucosamine-6-phosphate deacetylase: nagA (EI981_02375), nagA (EI981_12860), nagA (EI981_23440).
N-Acetyl-D-glucosamine 6-phosphate <=> N-Acetyl-D-mannosamine 6-phosphate (R02087, EC 5.1.3.9). Catalysed by N-acylglucosamine-6-phosphate 2-epimerase: EI981_23335.
N-Acetyl-D-glucosamine 6-phosphate <=> N-Acetylmuramic acid 6-phosphate. (R)-Lactate + N-Acetyl-D-glucosamine 6-phosphate <=> N-Acetylmuramic acid 6-phosphate + H2O (R08555, EC 4.2.1.126). Catalysed by N-acetylmuramic acid 6-phosphate etherase: murQ (EI981_26060).
Lactosylceramide <=> Globotriaosylceramide. H2O + Globotriaosylceramide <=> D-Galactose + Lactosylceramide (R05961, EC 3.2.1.22). Catalysed by alpha-galactosidase: EI981_01475, EI981_16675; alpha-galactosidase: EI981_18220, EI981_22875.
Globotriaosylceramide <=> Globoside. H2O + Globoside <=> N-Acetyl-D-galactosamine + Globotriaosylceramide (R05963, EC 3.2.1.52). Catalysed by hexosaminidase: EI981_02605, EI981_18290.
GM3 <=> GM2. GM2 + H2O <=> GM3 + N-Acetyl-D-galactosamine (R06004, EC 3.2.1.52). Catalysed by hexosaminidase: EI981_02605, EI981_18290.
5-Dehydro-4-deoxy-D-glucuronate <=> (4S)-4,6-Dihydroxy-2,5-dioxohexanoate (R04383, EC 5.3.1.17). Catalysed by 4-deoxy-L-threo-5-hexosulose-uronate ketol-isomerase: EI981_07915.
4-Deoxy-L-threo-hex-4-enopyranuronate <=> 5-Dehydro-4-deoxy-D-glucuronate (R13196, EC 4.2.99.25). Catalysed by unsaturated pyranuronate lyase: EI981_23240.
CDP-diacylglycerol <=> Phosphatidylglycerophosphate. CDP-diacylglycerol + sn-Glycerol 3-phosphate <=> CMP + Phosphatidylglycerophosphate (R01801, EC 2.7.8.5). Catalysed by CDP-diacylglycerol---glycerol-3-phosphate 3-phosphatidyltransferase: pgsA (EI981_17445).
Phosphatidylglycerophosphate <=> Phosphatidylglycerol. Phosphatidylglycerophosphate + H2O <=> Phosphatidylglycerol + Orthophosphate (R02029, EC 3.1.3.27). Catalysed by phosphatidylglycerophosphatase: EI981_07705.
Cardiolipin <=> Phosphatidylglycerol. 2 Phosphatidylglycerol <=> Cardiolipin + Glycerol (R07390, EC 2.7.8.-). Catalysed by cardiolipin synthase A/B: cls (EI981_15425), cls (EI981_26720).
Cardiolipin <=> Phosphatidylglycerol. Phosphatidylglycerol + Phosphatidylethanolamine <=> Cardiolipin + Ethanolamine (R11062, EC 2.7.8.-). Catalysed by cardiolipin synthase C: EI981_23235.
D-Glucose 6-phosphate <=> D-Glucose. ATP + D-Glucose <=> ADP + D-Glucose 6-phosphate (R00299, EC 2.7.1.2). Catalysed by glucokinase: EI981_00930, EI981_02380, EI981_08860, EI981_23330.
D-Glucose 6-phosphate <=> D-Fructose 6-phosphate (R00771, EC 5.3.1.9). Catalysed by glucose-6-phosphate isomerase: EI981_21680.
Lactosylceramide <=> Glucosylceramide. Lactosylceramide + H2O <=> Glucosylceramide + D-Galactose (R03355, EC 3.2.1.23). Catalysed by beta-galactosidase: EI981_22845.
